Microcystis_aeruginosa_PCC_9432_net_KBase_model (jackmeersman/ComputationalBiologyResearch): Thiamine metabolism
Organism: Microcystis aeruginosa PCC 9432
7 reactions and 6 genes.
The model file names no subsystems; reactions are grouped by the subsystem or pathway that their identifiers have in BiGG, VMH, KEGG or MetaCyc, so a group may be only a fragment of its pathway.

- Glycine → 3 H+ + Iminoglycine in the cytosol_0. glycine oxidase (EC 1.4.3.19), encoded by kb|g.24951.CDS.2036.
- H2O + Thiamin → H+ + Toxopyrimidine + 4-Methyl-5--2-hydroxyethyl-thiazole in the cytosol_0. Thiamin hydrolase (EC 3.5.99.2), encoded by kb|g.24951.CDS.3530.
- ATP + Toxopyrimidine ⇌ ADP + H+ + 4-Amino-5-phosphomethyl-2-methylpyrimidine in the cytosol_0. ATP:4-amino-5-hydroxymethyl-2-methylpyrimidine 5-phosphotransferase (EC 2.7.1.49), encoded by kb|g.24951.CDS.3733.
- ATP + H+ + 4-Amino-5-phosphomethyl-2-methylpyrimidine ⇌ ADP + 4-Amino-2-methyl-5-diphosphomethylpyrimidine in the cytosol_0. ATP:4-amino-2-methyl-5-phosphomethylpyrimidine phosphotransferase (EC 2.7.4.7), encoded by kb|g.24951.CDS.3733.
- 4-Methyl-5--2-phosphoethyl-thiazole + 4-Amino-2-methyl-5-diphosphomethylpyrimidine ⇌ PPi + Thiamine phosphate in the cytosol_0. 2 methyl 4 amino 5 hydroxymethylpyrimidine diphosphate 4 methyl 5 2 phosphoethyl thiazole 2 methyl 4 aminopyridine 5 methenyltransferase (EC 2.5.1.3), encoded by kb|g.24951.CDS.4501.
- ATP + H+ + Thiamine phosphate ⇌ ADP + TPP in the cytosol_0. ATP:thiamin-phosphate phosphotransferase (EC 2.7.4.16), encoded by kb|g.24951.CDS.3713.
- Pyruvate + H+ + Glyceraldehyde3-phosphate → CO2 + 1-deoxy-D-xylulose5-phosphate in the cytosol_0. 1-Deoxy-D-xylulose-5-phosphate pyruvate-lyase (carboxylating) (EC 2.2.1.7), encoded by kb|g.24951.CDS.511.

Genes: kb|g.24951.CDS.4501, kb|g.24951.CDS.3733, kb|g.24951.CDS.2036, kb|g.24951.CDS.3530, kb|g.24951.CDS.511, kb|g.24951.CDS.3713